A KEGG organism pathway
Organism: Flavobacterium psychrophilum FPG101 (Prokaryotes > Bacteria > Bacteroidota > Flavobacterium) (part 3 of 5)
The steps and any description are KEGG's general ones. This genome's genes are matched to them by orthology.

Reaction sequence 36 (genes listed for only part of it)
7. N-Succinyl-LL-2,6-diaminoheptanedioate <=> LL-2,6-Diaminoheptanedioate. Reaction R02734. No gene is listed for this step.
8. LL-2,6-Diaminoheptanedioate <=> meso-2,6-Diaminoheptanedioate (R02735, EC 5.1.1.7). Catalysed by diaminopimelate epimerase: FPG101_10650.
9. meso-2,6-Diaminoheptanedioate <=> L-Lysine. Reaction R00451. No gene is listed for this step.

Reaction sequence 37 (genes listed for only part of it)
1. Cob(II)yrinate a,c diamide <=> Adenosyl cobyrinate a,c diamide. 2 ATP + 2 Cob(II)yrinate a,c diamide + [Reduced NADPH---hemoprotein reductase] <=> 2 Triphosphate + 2 Adenosyl cobyrinate a,c diamide + [Oxidized NADPH---hemoprotein reductase] (R12184, EC 2.5.1.17). Catalysed by cob(I)alamin adenosyltransferase: FPG101_08685.
2. Adenosyl cobyrinate a,c diamide <=> Adenosyl cobyrinate hexaamide. Reaction R05225. No gene is listed for this step.
3. Adenosyl cobyrinate hexaamide <=> Adenosyl cobinamide. Reaction R07302. No gene is listed for this step.
4. Adenosyl cobinamide <=> Adenosyl cobinamide phosphate. Adenosyl cobinamide + ATP <=> Adenosyl cobinamide phosphate + ADP (R05221, EC 2.7.1.156). Catalysed by adenosylcobinamide kinase / adenosylcobinamide-phosphate guanylyltransferase: FPG101_09620. Alternatively: Adenosyl cobinamide + GTP <=> Adenosyl cobinamide phosphate + GDP (R06558, EC 2.7.1.156). Catalysed by adenosylcobinamide kinase / adenosylcobinamide-phosphate guanylyltransferase: FPG101_09620.
5. Adenosyl cobinamide phosphate <=> Adenosine-GDP-cobinamide. Adenosyl cobinamide phosphate + GTP <=> Adenosine-GDP-cobinamide + Diphosphate (R05222, EC 2.7.7.62). Catalysed by adenosylcobinamide kinase / adenosylcobinamide-phosphate guanylyltransferase: FPG101_09620.
6. New starting compound: Dimethylbenzimidazole <=> N1-(5-Phospho-alpha-D-ribosyl)-5,6-dimethylbenzimidazole. Nicotinate D-ribonucleotide + Dimethylbenzimidazole <=> Nicotinate + N1-(5-Phospho-alpha-D-ribosyl)-5,6-dimethylbenzimidazole + H+ (R04148, EC 2.4.2.21). Catalysed by nicotinate-nucleotide--dimethylbenzimidazole phosphoribosyltransferase: FPG101_09615.
7. N1-(5-Phospho-alpha-D-ribosyl)-5,6-dimethylbenzimidazole <=> alpha-Ribazole. N1-(5-Phospho-alpha-D-ribosyl)-5,6-dimethylbenzimidazole + H2O <=> alpha-Ribazole + Orthophosphate (R04594, EC 3.1.3.73). Catalysed by alpha-ribazole phosphatase: FPG101_09605.
8. Adenosine-GDP-cobinamide + alpha-Ribazole <=> Cobamide coenzyme. Cobamide coenzyme + GMP <=> Adenosine-GDP-cobinamide + alpha-Ribazole (R05223, EC 2.7.8.26). Catalysed by adenosylcobinamide-GDP ribazoletransferase: FPG101_09610.

Reaction sequence 38 (genes listed for only part of it)
1. L-Tryptophan <=> L-Formylkynurenine. L-Tryptophan + Oxygen <=> L-Formylkynurenine (R00678, EC 1.13.11.11). Catalysed by tryptophan 2,3-dioxygenase: FPG101_01295.
2. L-Formylkynurenine <=> L-Kynurenine. Reaction R01959. No gene is listed for this step.
3. L-Kynurenine <=> 3-Hydroxy-L-kynurenine. L-Kynurenine + Oxygen + NADPH + H+ <=> 3-Hydroxy-L-kynurenine + NADP+ + H2O (R01960, EC 1.14.13.9). Catalysed by kynurenine 3-monooxygenase: FPG101_11675.
4. 3-Hydroxy-L-kynurenine <=> 3-Hydroxyanthranilate. 3-Hydroxy-L-kynurenine + H2O <=> 3-Hydroxyanthranilate + L-Alanine (R02668, EC 3.7.1.3). Catalysed by kynureninase: FPG101_11690.
5. 3-Hydroxyanthranilate <=> 2-Amino-3-carboxymuconate semialdehyde. 3-Hydroxyanthranilate + Oxygen <=> 2-Amino-3-carboxymuconate semialdehyde (R02665, EC 1.13.11.6). Catalysed by 3-hydroxyanthranilate 3,4-dioxygenase: FPG101_11810.
6. 2-Amino-3-carboxymuconate semialdehyde <=> Quinolinate. Quinolinate + H2O <=> 2-Amino-3-carboxymuconate semialdehyde (R04293). Non-enzymatic.
7. Quinolinate <=> Nicotinate D-ribonucleotide. Nicotinate D-ribonucleotide + Diphosphate + CO2 <=> Quinolinate + 5-Phospho-alpha-D-ribose 1-diphosphate (R03348, EC 2.4.2.19). Catalysed by nicotinate-nucleotide pyrophosphorylase (carboxylating): FPG101_04595.
8. Nicotinate D-ribonucleotide <=> Deamino-NAD+. ATP + Nicotinate D-ribonucleotide <=> Diphosphate + Deamino-NAD+ (R03005, EC 2.7.7.18). Catalysed by nicotinate-nucleotide adenylyltransferase: FPG101_00830.
9. Deamino-NAD+ <=> NAD+. ATP + Deamino-NAD+ + Ammonia <=> AMP + Diphosphate + NAD+ (R00189, EC 6.3.1.5). Catalysed by NAD+ synthase: FPG101_03455.

Reaction sequence 39 (genes listed for only part of it)
1. Sulfur-carrier protein <=> Adenylyl-[sulfur-carrier protein]. Reaction R07459. No gene is listed for this step.
2. Adenylyl-[sulfur-carrier protein] <=> Thiocarboxy-[sulfur-carrier protein]. Reaction R07461. No gene is listed for this step.
3. New starting compound: L-Tyrosine <=> Iminoglycine. L-Tyrosine + S-Adenosyl-L-methionine + Reduced acceptor <=> Iminoglycine + 4-Cresol + 5'-Deoxyadenosine + L-Methionine + Acceptor (R10246, EC 4.1.99.19). Catalysed by 2-iminoacetate synthase: thiH (FPG101_02385).
4. 1-Deoxy-D-xylulose 5-phosphate + Iminoglycine + Thiocarboxy-[sulfur-carrier protein] <=> 2-[(2R,5Z)-2-Carboxy-4-methylthiazol-5(2H)-ylidene]ethyl phosphate. 1-Deoxy-D-xylulose 5-phosphate + Iminoglycine + Thiocarboxy-[sulfur-carrier protein] <=> 2-[(2R,5Z)-2-Carboxy-4-methylthiazol-5(2H)-ylidene]ethyl phosphate + Sulfur-carrier protein + 2 H2O (R10247, EC 2.8.1.10). Catalysed by thiazole synthase: FPG101_02380.
5. 2-[(2R,5Z)-2-Carboxy-4-methylthiazol-5(2H)-ylidene]ethyl phosphate <=> 2-(2-Carboxy-4-methylthiazol-5-yl)ethyl phosphate. Reaction R09977. No gene is listed for this step.
6. New starting compound: Aminoimidazole ribotide <=> 4-Amino-2-methyl-5-(phosphooxymethyl)pyrimidine. Aminoimidazole ribotide + S-Adenosyl-L-methionine <=> 4-Amino-2-methyl-5-(phosphooxymethyl)pyrimidine + 5'-Deoxyadenosine + L-Methionine + Formate + CO (R03472, EC 4.1.99.17). Catalysed by phosphomethylpyrimidine synthase: FPG101_02360.
7. 4-Amino-2-methyl-5-(phosphooxymethyl)pyrimidine <=> 4-Amino-5-hydroxymethyl-2-methylpyrimidine diphosphate. ATP + 4-Amino-2-methyl-5-(phosphooxymethyl)pyrimidine <=> ADP + 4-Amino-5-hydroxymethyl-2-methylpyrimidine diphosphate (R04509, EC 2.7.4.7). Catalysed by hydroxymethylpyrimidine/phosphomethylpyrimidine kinase: FPG101_02370.
8. 4-Amino-5-hydroxymethyl-2-methylpyrimidine diphosphate + 2-(2-Carboxy-4-methylthiazol-5-yl)ethyl phosphate <=> Thiamin monophosphate. 4-Amino-5-hydroxymethyl-2-methylpyrimidine diphosphate + 2-(2-Carboxy-4-methylthiazol-5-yl)ethyl phosphate <=> Thiamin monophosphate + Diphosphate + CO2 (R10712, EC 2.5.1.3). Catalysed by thiamine-phosphate pyrophosphorylase: FPG101_02365, FPG101_02375.
9. Thiamin monophosphate <=> Thiamin diphosphate. ATP + Thiamin monophosphate <=> ADP + Thiamin diphosphate (R00617, EC 2.7.4.16). Catalysed by thiamine-monophosphate kinase: FPG101_12285.

Reaction sequence 40
1. L-Glutamine <=> Carbamoyl phosphate. 2 ATP + L-Glutamine + HCO3- + H2O <=> 2 ADP + Orthophosphate + L-Glutamate + Carbamoyl phosphate (R00575, EC 6.3.5.5). Catalysed by carbamoyl-phosphate synthase large subunit: FPG101_03905; carbamoyl-phosphate synthase small subunit: FPG101_11140.
2. Carbamoyl phosphate <=> N-Carbamoyl-L-aspartate. Carbamoyl phosphate + L-Aspartate <=> Orthophosphate + N-Carbamoyl-L-aspartate (R01397, EC 2.1.3.2). Catalysed by aspartate carbamoyltransferase catalytic subunit: FPG101_04935.
3. N-Carbamoyl-L-aspartate <=> (S)-Dihydroorotate. (S)-Dihydroorotate + H2O <=> N-Carbamoyl-L-aspartate (R01993, EC 3.5.2.3). Catalysed by dihydroorotase: FPG101_00965, FPG101_10030.
4. (S)-Dihydroorotate <=> Orotate. (S)-Dihydroorotate + Quinone <=> Orotate + Hydroquinone (R01868, EC 1.3.5.2). Catalysed by dihydroorotate dehydrogenase: FPG101_04780.
5. Orotate + 5-Phospho-alpha-D-ribose 1-diphosphate <=> Orotidine 5'-phosphate. Orotidine 5'-phosphate + Diphosphate <=> Orotate + 5-Phospho-alpha-D-ribose 1-diphosphate (R01870, EC 2.4.2.10). Catalysed by orotate phosphoribosyltransferase: FPG101_08245.
6. Orotidine 5'-phosphate <=> UMP. Orotidine 5'-phosphate <=> UMP + CO2 (R00965, EC 4.1.1.23). Catalysed by orotidine-5'-phosphate decarboxylase: FPG101_08940.

Reaction sequence 41 (genes listed for only part of it)
1. Malonyl-[acyl-carrier protein] <=> Malonyl-[acp] methyl ester. Reaction R09543. No gene is listed for this step.
2. Malonyl-[acp] methyl ester <=> 3-Ketoglutaryl-[acp] methyl ester. Malonyl-[acp] methyl ester + Malonyl-[acyl-carrier protein] <=> 3-Ketoglutaryl-[acp] methyl ester + CO2 + Acyl-carrier protein (R10115, EC 2.3.1.179, 2.3.1.41). Catalysed by 3-oxoacyl-[acyl-carrier-protein] synthase I: FPG101_11980, FPG101_12055; 3-oxoacyl-[acyl-carrier-protein] synthase II: FPG101_01160, FPG101_11960.
3. 3-Ketoglutaryl-[acp] methyl ester <=> 3-Hydroxyglutaryl-[acp] methyl ester. 3-Ketoglutaryl-[acp] methyl ester + NADPH + H+ <=> 3-Hydroxyglutaryl-[acp] methyl ester + NADP+ (R10116, EC 1.1.1.100). Catalysed by 3-oxoacyl-[acyl-carrier protein] reductase: FPG101_06730, FPG101_06965, FPG101_12060.
4. 3-Hydroxyglutaryl-[acp] methyl ester <=> Enoylglutaryl-[acp] methyl ester. 3-Hydroxyglutaryl-[acp] methyl ester <=> Enoylglutaryl-[acp] methyl ester + H2O (R10117, EC 4.2.1.59). Catalysed by 3-hydroxyacyl-[acyl-carrier-protein] dehydratase: FPG101_11930.
5. Enoylglutaryl-[acp] methyl ester <=> Glutaryl-[acp] methyl ester. Reaction R10118. No gene is listed for this step.
6. Glutaryl-[acp] methyl ester <=> 3-Ketopimeloyl-[acp] methyl ester. Glutaryl-[acp] methyl ester + Malonyl-[acyl-carrier protein] <=> 3-Ketopimeloyl-[acp] methyl ester + CO2 + Acyl-carrier protein (R10119, EC 2.3.1.179, 2.3.1.41). Catalysed by 3-oxoacyl-[acyl-carrier-protein] synthase I: FPG101_11980, FPG101_12055; 3-oxoacyl-[acyl-carrier-protein] synthase II: FPG101_01160, FPG101_11960.
7. 3-Ketopimeloyl-[acp] methyl ester <=> 3-Hydroxypimeloyl-[acp] methyl ester. 3-Ketopimeloyl-[acp] methyl ester + NADPH + H+ <=> 3-Hydroxypimeloyl-[acp] methyl ester + NADP+ (R10120, EC 1.1.1.100). Catalysed by 3-oxoacyl-[acyl-carrier protein] reductase: FPG101_06730, FPG101_06965, FPG101_12060.
8. 3-Hydroxypimeloyl-[acp] methyl ester <=> Enoylpimeloyl-[acp] methyl ester. 3-Hydroxypimeloyl-[acp] methyl ester <=> Enoylpimeloyl-[acp] methyl ester + H2O (R10121, EC 4.2.1.59). Catalysed by 3-hydroxyacyl-[acyl-carrier-protein] dehydratase: FPG101_11930.
9. Enoylpimeloyl-[acp] methyl ester <=> Pimeloyl-[acyl-carrier protein] methyl ester. Reaction R10122. No gene is listed for this step.
10. Pimeloyl-[acyl-carrier protein] methyl ester <=> Pimeloyl-[acyl-carrier protein]. Reaction R09725. No gene is listed for this step.

Reaction sequence 42 (genes listed for only part of it)
1. GTP <=> Formamidopyrimidine nucleoside triphosphate. Reaction R00428 (FPG101_08400, FPG101_08615), as in step 1 of reaction sequence 31.
2. Formamidopyrimidine nucleoside triphosphate <=> 2,5-Diaminopyrimidine nucleoside triphosphate. Reaction R05046 (FPG101_08400, FPG101_08615), as in step 2 of reaction sequence 31.
3. 2,5-Diaminopyrimidine nucleoside triphosphate <=> 2,5-Diamino-6-(5'-triphosphoryl-3',4'-trihydroxy-2'-oxopentyl)-amino-4-oxopyrimidine. Reaction R05048 (FPG101_08400, FPG101_08615), as in step 3 of reaction sequence 31.
4. 2,5-Diamino-6-(5'-triphosphoryl-3',4'-trihydroxy-2'-oxopentyl)-amino-4-oxopyrimidine <=> 7,8-Dihydroneopterin 3'-triphosphate. Reaction R04639 (FPG101_08400, FPG101_08615), as in step 4 of reaction sequence 31.
5. 7,8-Dihydroneopterin 3'-triphosphate <=> 6-Carboxy-5,6,7,8-tetrahydropterin. 7,8-Dihydroneopterin 3'-triphosphate + H2O <=> 6-Carboxy-5,6,7,8-tetrahydropterin + Acetaldehyde + Triphosphate (R09959, EC 4.1.2.50). Catalysed by 6-pyruvoyltetrahydropterin/6-carboxytetrahydropterin synthase: FPG101_04955, FPG101_11875.
6. 6-Carboxy-5,6,7,8-tetrahydropterin <=> 7-Carboxy-7-carbaguanine. 6-Carboxy-5,6,7,8-tetrahydropterin <=> 7-Carboxy-7-carbaguanine + Ammonia (R10002, EC 4.3.99.3). Catalysed by 7-carboxy-7-deazaguanine synthase: FPG101_11600.
7. 7-Carboxy-7-carbaguanine <=> 7-Cyano-7-carbaguanine. Reaction R09978. No gene is listed for this step.
8. 7-Cyano-7-carbaguanine <=> 7-Aminomethyl-7-carbaguanine. Reaction R07605. No gene is listed for this step.

Reaction sequence 43 (genes listed for only part of it)
1. Phosphoenolpyruvate + D-Erythrose 4-phosphate <=> 2-Dehydro-3-deoxy-D-arabino-heptonate 7-phosphate. Reaction R01826. No gene is listed for this step.
2. 2-Dehydro-3-deoxy-D-arabino-heptonate 7-phosphate <=> 3-Dehydroquinate. 2-Dehydro-3-deoxy-D-arabino-heptonate 7-phosphate <=> 3-Dehydroquinate + Orthophosphate (R03083, EC 4.2.3.4). Catalysed by 3-dehydroquinate synthase: FPG101_05390.
3. 3-Dehydroquinate <=> 3-Dehydroshikimate. 3-Dehydroquinate <=> 3-Dehydroshikimate + H2O (R03084, EC 4.2.1.10). Catalysed by 3-dehydroquinate dehydratase II: FPG101_03730.
4. 3-Dehydroshikimate <=> Shikimate. Reaction R02413. No gene is listed for this step.
5. Shikimate <=> Shikimate 3-phosphate. ATP + Shikimate <=> ADP + Shikimate 3-phosphate (R02412, EC 2.7.1.71). Catalysed by shikimate kinase: FPG101_09530.
6. Shikimate 3-phosphate <=> 5-O-(1-Carboxyvinyl)-3-phosphoshikimate. Phosphoenolpyruvate + Shikimate 3-phosphate <=> Orthophosphate + 5-O-(1-Carboxyvinyl)-3-phosphoshikimate (R03460, EC 2.5.1.19). Catalysed by 3-phosphoshikimate 1-carboxyvinyltransferase: FPG101_01360.
7. 5-O-(1-Carboxyvinyl)-3-phosphoshikimate <=> Chorismate. 5-O-(1-Carboxyvinyl)-3-phosphoshikimate <=> Chorismate + Orthophosphate (R01714, EC 4.2.3.5). Catalysed by chorismate synthase: FPG101_07720.

Reaction sequence 44 (genes listed for only part of it)
1. UDP <=> dUDP. Reaction R02018 (FPG101_02505, FPG101_02515), as in step 7 of reaction sequence 7.
2. dUDP <=> dUTP. Reaction R02331 (FPG101_09355), as in step 8 of reaction sequence 7.
3. dUTP <=> dUMP. dUTP + H2O <=> dUMP + Diphosphate (R02100, EC 3.6.1.23). Catalysed by dUTP diphosphatase: FPG101_12915.
4. dUMP <=> dTMP. dUMP + 5,10-Methylenetetrahydrofolate <=> Dihydrofolate + dTMP (R02101, EC 2.1.1.45). Catalysed by thymidylate synthase: FPG101_01840.
5. dTMP <=> dTDP. Reaction R02094. No gene is listed for this step.
6. dTDP <=> dTTP. ATP + dTDP <=> ADP + dTTP (R02093, EC 2.7.4.6). Catalysed by nucleoside-diphosphate kinase: FPG101_09355.

Reaction sequence 45 (genes listed for only part of it)
1. L-Tyrosine <=> 3-(4-Hydroxyphenyl)pyruvate. L-Tyrosine + 2-Oxoglutarate <=> 3-(4-Hydroxyphenyl)pyruvate + L-Glutamate (R00734, EC 2.6.1.1, 2.6.1.9). Catalysed by aspartate aminotransferase: FPG101_02250, FPG101_05450; histidinol-phosphate aminotransferase: FPG101_06695.
2. 3-(4-Hydroxyphenyl)pyruvate <=> Homogentisate. 3-(4-Hydroxyphenyl)pyruvate + Oxygen <=> Homogentisate + CO2 (R02521, EC 1.13.11.27). Catalysed by 4-hydroxyphenylpyruvate dioxygenase: FPG101_01285.
3. Homogentisate <=> 4-Maleylacetoacetate. Homogentisate + Oxygen <=> 4-Maleylacetoacetate (R02519, EC 1.13.11.5). Catalysed by homogentisate 1,2-dioxygenase: FPG101_01280.
4. 4-Maleylacetoacetate <=> 4-Fumarylacetoacetate. Reaction R03181. No gene is listed for this step.
5. 4-Fumarylacetoacetate <=> Acetoacetate + Fumarate. Acetoacetate + Fumarate <=> 4-Fumarylacetoacetate + H2O (R01364, EC 3.7.1.2). Catalysed by fumarylacetoacetase: FPG101_08155.

Reaction sequence 46 (genes listed for only part of it)
1. L-Aspartate <=> 4-Phospho-L-aspartate. Reaction R00480 (FPG101_01680, FPG101_01435), as in step 1 of reaction sequence 36.
2. 4-Phospho-L-aspartate <=> L-Aspartate 4-semialdehyde. Reaction R02291 (FPG101_09005), as in step 2 of reaction sequence 36.
3. L-Aspartate 4-semialdehyde <=> L-Homoserine. L-Homoserine + NAD+ <=> L-Aspartate 4-semialdehyde + NADH + H+ (R01773, EC 1.1.1.3). Catalysed by bifunctional aspartokinase / homoserine dehydrogenase 1: FPG101_01435. Alternatively: L-Homoserine + NADP+ <=> L-Aspartate 4-semialdehyde + NADPH + H+ (R01775, EC 1.1.1.3). Catalysed by bifunctional aspartokinase / homoserine dehydrogenase 1: FPG101_01435.
4. L-Homoserine <=> O-Phospho-L-homoserine. Reaction R01771. No gene is listed for this step.
5. O-Phospho-L-homoserine <=> L-Threonine. Reaction R01466. No gene is listed for this step.

Reaction sequence 47 (genes listed for only part of it)
1. Acetyl-CoA <=> Acetoacetyl-CoA. 2 Acetyl-CoA <=> CoA + Acetoacetyl-CoA (R00238, EC 2.3.1.16, 2.3.1.9). Catalysed by acetyl-CoA C-acetyltransferase: FPG101_06015, FPG101_07695; acetyl-CoA acyltransferase: FPG101_05295.
2. Acetoacetyl-CoA + Acetyl-CoA <=> (S)-3-Hydroxy-3-methylglutaryl-CoA. Reaction R01978. No gene is listed for this step.
3. (S)-3-Hydroxy-3-methylglutaryl-CoA <=> (R)-Mevalonate. Reaction R02082. No gene is listed for this step.
4. (R)-Mevalonate <=> (R)-5-Phosphomevalonate. ATP + (R)-Mevalonate <=> ADP + (R)-5-Phosphomevalonate (R02245, EC 2.7.1.36). Catalysed by mevalonate kinase: FPG101_01740.
5. (R)-5-Phosphomevalonate <=> (R)-5-Diphosphomevalonate. Reaction R03245. No gene is listed for this step.
6. (R)-5-Diphosphomevalonate <=> Isopentenyl diphosphate. ATP + (R)-5-Diphosphomevalonate <=> ADP + Orthophosphate + Isopentenyl diphosphate + CO2 (R01121, EC 4.1.1.33). Catalysed by diphosphomevalonate decarboxylase: FPG101_01725.
7. Isopentenyl diphosphate <=> Dimethylallyl diphosphate (R01123, EC 5.3.3.2). Catalysed by isopentenyl-diphosphate Delta-isomerase: FPG101_04950.

Reaction sequence 48 (genes listed for only part of it)
1. D-Fructose 6-phosphate <=> D-Glucosamine 6-phosphate. L-Glutamine + D-Fructose 6-phosphate <=> L-Glutamate + D-Glucosamine 6-phosphate (R00768, EC 2.6.1.16). Catalysed by glutamine---fructose-6-phosphate transaminase (isomerizing): FPG101_00665.
2. D-Glucosamine 6-phosphate <=> alpha-D-Glucosamine 1-phosphate. Reaction R02060. No gene is listed for this step.
3. alpha-D-Glucosamine 1-phosphate <=> N-Acetyl-alpha-D-glucosamine 1-phosphate. Reaction R05332. No gene is listed for this step.
4. N-Acetyl-alpha-D-glucosamine 1-phosphate <=> UDP-N-acetyl-alpha-D-glucosamine. Reaction R00416. No gene is listed for this step.
5. UDP-N-acetyl-alpha-D-glucosamine <=> UDP-N-acetyl-3-(1-carboxyvinyl)-D-glucosamine. Phosphoenolpyruvate + UDP-N-acetyl-alpha-D-glucosamine <=> UDP-N-acetyl-3-(1-carboxyvinyl)-D-glucosamine + Orthophosphate (R00660, EC 2.5.1.7). Catalysed by UDP-N-acetylglucosamine 1-carboxyvinyltransferase: FPG101_03775.
6. UDP-N-acetyl-3-(1-carboxyvinyl)-D-glucosamine <=> UDP-N-acetylmuramate. UDP-N-acetylmuramate + NAD+ <=> UDP-N-acetyl-3-(1-carboxyvinyl)-D-glucosamine + NADH + H+ (R03191, EC 1.3.1.98). Catalysed by UDP-N-acetylmuramate dehydrogenase: FPG101_03865. Alternatively: UDP-N-acetylmuramate + NADP+ <=> UDP-N-acetyl-3-(1-carboxyvinyl)-D-glucosamine + NADPH + H+ (R03192, EC 1.3.1.98). Catalysed by UDP-N-acetylmuramate dehydrogenase: FPG101_03865.

Reaction sequence 49
1. Chorismate <=> Prephenate (R01715, EC 5.4.99.5). Catalysed by chorismate mutase: FPG101_01405.
2. Prephenate <=> Phenylpyruvate. Prephenate <=> Phenylpyruvate + H2O + CO2 (R01373, EC 4.2.1.51). Catalysed by prephenate dehydratase: FPG101_01415.
3. Phenylpyruvate <=> L-Phenylalanine. L-Phenylalanine + 2-Oxoglutarate <=> Phenylpyruvate + L-Glutamate (R00694, EC 2.6.1.1, 2.6.1.9). Catalysed by aspartate aminotransferase: FPG101_02250, FPG101_05450; histidinol-phosphate aminotransferase: FPG101_06695.

Reaction sequence 50 (genes listed for only part of it)
1. Tetrahydrofolate <=> 5,10-Methylenetetrahydrofolate. 5,10-Methylenetetrahydrofolate + Glycine + H2O <=> Tetrahydrofolate + L-Serine (R00945, EC 2.1.2.1). Catalysed by glycine hydroxymethyltransferase: glyA (FPG101_08150).
2. 5,10-Methylenetetrahydrofolate <=> 5,10-Methenyltetrahydrofolate. 5,10-Methylenetetrahydrofolate + NADP+ <=> 5,10-Methenyltetrahydrofolate + NADPH (R01220, EC 1.5.1.5). Catalysed by methylenetetrahydrofolate dehydrogenase (NADP+) / methenyltetrahydrofolate cyclohydrolase: FPG101_09690.
3. 5,10-Methenyltetrahydrofolate <=> 10-Formyltetrahydrofolate. 5,10-Methenyltetrahydrofolate + H2O <=> 10-Formyltetrahydrofolate + H+ (R01655, EC 3.5.4.9). Catalysed by methylenetetrahydrofolate dehydrogenase (NADP+) / methenyltetrahydrofolate cyclohydrolase: FPG101_09690.
4. 10-Formyltetrahydrofolate <=> Tetrahydrofolate. Reaction R00943. No gene is listed for this step.

Reaction sequence 51 (genes listed for only part of it)
1. 5-(2-Hydroxyethyl)-4-methylthiazole <=> 4-Methyl-5-(2-phosphooxyethyl)thiazole. Reaction R04448. No gene is listed for this step.
2. New starting compound: 4-Amino-5-hydroxymethyl-2-methylpyrimidine <=> 4-Amino-2-methyl-5-(phosphooxymethyl)pyrimidine. ATP + 4-Amino-5-hydroxymethyl-2-methylpyrimidine <=> ADP + 4-Amino-2-methyl-5-(phosphooxymethyl)pyrimidine (R03471, EC 2.7.1.49). Catalysed by hydroxymethylpyrimidine/phosphomethylpyrimidine kinase: FPG101_02370.
3. 4-Amino-2-methyl-5-(phosphooxymethyl)pyrimidine <=> 4-Amino-5-hydroxymethyl-2-methylpyrimidine diphosphate. Reaction R04509 (FPG101_02370), as in step 7 of reaction sequence 39.
4. 4-Amino-5-hydroxymethyl-2-methylpyrimidine diphosphate + 4-Methyl-5-(2-phosphooxyethyl)thiazole <=> Thiamin monophosphate. 4-Amino-5-hydroxymethyl-2-methylpyrimidine diphosphate + 4-Methyl-5-(2-phosphooxyethyl)thiazole <=> Diphosphate + Thiamin monophosphate (R03223, EC 2.5.1.3). Catalysed by thiamine-phosphate pyrophosphorylase: FPG101_02365, FPG101_02375.

Reaction sequence 52 (genes listed for only part of it)
1. 3-Phospho-D-glycerate <=> 3-Phosphonooxypyruvate. 3-Phospho-D-glycerate + NAD+ <=> 3-Phosphonooxypyruvate + NADH + H+ (R01513, EC 1.1.1.95). Catalysed by D-3-phosphoglycerate dehydrogenase / 2-oxoglutarate reductase: FPG101_00385, FPG101_08375.
2. 3-Phosphonooxypyruvate <=> O-Phospho-L-serine. O-Phospho-L-serine + 2-Oxoglutarate <=> 3-Phosphonooxypyruvate + L-Glutamate (R04173, EC 2.6.1.52). Catalysed by phosphoserine aminotransferase: FPG101_08370.
3. O-Phospho-L-serine <=> L-Serine. Reaction R00582. No gene is listed for this step.

Reaction sequence 53 (genes listed for only part of it)
1. L-Arginine <=> Agmatine. L-Arginine <=> Agmatine + CO2 (R00566, EC 4.1.1.19). Catalysed by arginine decarboxylase: FPG101_05380.
2. Agmatine <=> Putrescine. Agmatine + H2O <=> Putrescine + Urea (R01157, EC 3.5.3.11). Catalysed by agmatinase: FPG101_11685.
3. New starting compound: S-Adenosyl-L-methionine <=> S-Adenosylmethioninamine. Reaction R00178. No gene is listed for this step.
4. S-Adenosylmethioninamine + Putrescine <=> Spermidine. Reaction R01920. No gene is listed for this step.

Reaction sequence 54 (genes listed for only part of it)
1. Propanoyl-CoA <=> (S)-Methylmalonyl-CoA. Reaction R01859. No gene is listed for this step.
2. (S)-Methylmalonyl-CoA <=> (R)-Methylmalonyl-CoA. (R)-Methylmalonyl-CoA <=> (S)-Methylmalonyl-CoA (R02765, EC 5.1.99.1). Catalysed by methylmalonyl-CoA/ethylmalonyl-CoA epimerase: FPG101_01340.
3. (R)-Methylmalonyl-CoA <=> Succinyl-CoA (R00833, EC 5.4.99.2). Catalysed by methylmalonyl-CoA mutase: FPG101_10170, FPG101_10180.

Reaction sequence 55 (genes listed for only part of it)
1. UDP-N-acetyl-alpha-D-glucosamine <=> N-Acetyl-D-mannosamine. UDP-N-acetyl-alpha-D-glucosamine + H2O <=> N-Acetyl-D-mannosamine + UDP (R00414, EC 3.2.1.183). Catalysed by UDP-N-acetylglucosamine 2-epimerase (hydrolysing): FPG101_10855.
2. N-Acetyl-D-mannosamine <=> N-Acetylneuraminate. N-Acetylneuraminate + Orthophosphate <=> N-Acetyl-D-mannosamine + Phosphoenolpyruvate + H2O (R01804, EC 2.5.1.56). Catalysed by N-acetylneuraminate synthase: FPG101_10860.
3. N-Acetylneuraminate <=> CMP-N-acetylneuraminate. Reaction R01117. No gene is listed for this step.

Reaction sequence 56 (genes listed for only part of it)
1. GMP <=> Guanosine. GMP + H2O <=> Guanosine + Orthophosphate (R01227, EC 3.1.3.5). Catalysed by 5'-nucleotidase: FPG101_04705; 5'/3'-nucleotidase: FPG101_12315.
2. Guanosine <=> Guanine. Guanosine + Orthophosphate <=> Guanine + alpha-D-Ribose 1-phosphate (R02147, EC 2.4.2.1). Catalysed by purine-nucleoside phosphorylase: FPG101_09675.
3. Guanine <=> Xanthine. Reaction R01676. No gene is listed for this step.
4. Xanthine <=> Urate. Reaction R02103 or R02107. No gene is listed for this step.

Reaction sequence 57 (genes listed for only part of it)
1. Lycopene <=> gamma-Carotene. Reaction R05341. No gene is listed for this step.
2. gamma-Carotene <=> beta-Carotene. Reaction R03824. No gene is listed for this step.
3. beta-Carotene => beta-Cryptoxanthin. beta-Carotene + 2 Reduced ferredoxin + H+ + Oxygen <=> beta-Cryptoxanthin + 2 Oxidized ferredoxin + H2O (R07558, EC 1.14.15.24). Catalysed by beta-carotene 3-hydroxylase: FPG101_09570.
4. beta-Cryptoxanthin => Zeaxanthin. beta-Cryptoxanthin + 2 Reduced ferredoxin + H+ + Oxygen <=> Zeaxanthin + 2 Oxidized ferredoxin + H2O (R07559, EC 1.14.15.24). Catalysed by beta-carotene 3-hydroxylase: FPG101_09570.

Further reactions
  (S)-3-Hydroxyhexadecanoyl-CoA <=> 3-Oxopalmitoyl-CoA. (S)-3-Hydroxyhexadecanoyl-CoA + NAD+ <=> 3-Oxopalmitoyl-CoA + NADH + H+ (R04737, EC 1.1.1.35). Catalysed by 3-hydroxyacyl-CoA dehydrogenase: FPG101_05305.
  3-Oxopalmitoyl-CoA <=> Tetradecanoyl-CoA + Acetyl-CoA. Tetradecanoyl-CoA + Acetyl-CoA <=> CoA + 3-Oxopalmitoyl-CoA (R03991, EC 2.3.1.16). Catalysed by acetyl-CoA acyltransferase: FPG101_05295.
  (S)-3-Hydroxytetradecanoyl-CoA <=> 3-Oxotetradecanoyl-CoA. (S)-3-Hydroxytetradecanoyl-CoA + NAD+ <=> 3-Oxotetradecanoyl-CoA + NADH (R04739, EC 1.1.1.35). Catalysed by 3-hydroxyacyl-CoA dehydrogenase: FPG101_05305.
  3-Oxotetradecanoyl-CoA <=> Lauroyl-CoA + Acetyl-CoA. Lauroyl-CoA + Acetyl-CoA <=> CoA + 3-Oxotetradecanoyl-CoA (R03858, EC 2.3.1.16). Catalysed by acetyl-CoA acyltransferase: FPG101_05295.
  (S)-3-Hydroxydodecanoyl-CoA <=> 3-Oxododecanoyl-CoA. (S)-3-Hydroxydodecanoyl-CoA + NAD+ <=> 3-Oxododecanoyl-CoA + NADH + H+ (R04741, EC 1.1.1.35). Catalysed by 3-hydroxyacyl-CoA dehydrogenase: FPG101_05305.
  3-Oxododecanoyl-CoA <=> Decanoyl-CoA + Acetyl-CoA. Decanoyl-CoA + Acetyl-CoA <=> CoA + 3-Oxododecanoyl-CoA (R04742, EC 2.3.1.16). Catalysed by acetyl-CoA acyltransferase: FPG101_05295.
  (S)-Hydroxydecanoyl-CoA <=> 3-Oxodecanoyl-CoA. (S)-Hydroxydecanoyl-CoA + NAD+ <=> 3-Oxodecanoyl-CoA + NADH + H+ (R04743, EC 1.1.1.35). Catalysed by 3-hydroxyacyl-CoA dehydrogenase: FPG101_05305.
  3-Oxodecanoyl-CoA <=> Octanoyl-CoA + Acetyl-CoA. Octanoyl-CoA + Acetyl-CoA <=> CoA + 3-Oxodecanoyl-CoA (R03778, EC 2.3.1.16). Catalysed by acetyl-CoA acyltransferase: FPG101_05295.
  (S)-3-Hydroxyoctanoyl-CoA <=> 3-Oxooctanoyl-CoA. (S)-3-Hydroxyoctanoyl-CoA + NAD+ <=> 3-Oxooctanoyl-CoA + NADH + H+ (R04745, EC 1.1.1.35). Catalysed by 3-hydroxyacyl-CoA dehydrogenase: FPG101_05305.
  3-Oxooctanoyl-CoA <=> Hexanoyl-CoA + Acetyl-CoA. Hexanoyl-CoA + Acetyl-CoA <=> CoA + 3-Oxooctanoyl-CoA (R04747, EC 2.3.1.16). Catalysed by acetyl-CoA acyltransferase: FPG101_05295.
  (S)-Hydroxyhexanoyl-CoA <=> 3-Oxohexanoyl-CoA. (S)-Hydroxyhexanoyl-CoA + NAD+ <=> 3-Oxohexanoyl-CoA + NADH + H+ (R04748, EC 1.1.1.35). Catalysed by 3-hydroxyacyl-CoA dehydrogenase: FPG101_05305.
  3-Oxohexanoyl-CoA <=> Butanoyl-CoA + Acetyl-CoA. Acetyl-CoA + Butanoyl-CoA <=> CoA + 3-Oxohexanoyl-CoA (R01177, EC 2.3.1.16, 2.3.1.9). Catalysed by acetyl-CoA C-acetyltransferase: FPG101_06015, FPG101_07695; acetyl-CoA acyltransferase: FPG101_05295.
  Crotonoyl-CoA <=> (S)-3-Hydroxybutanoyl-CoA. (S)-3-Hydroxybutanoyl-CoA <=> Crotonoyl-CoA + H2O (R03026, EC 4.2.1.150). Catalysed by short-chain-enoyl-CoA hydratase: FPG101_00310.
  (S)-3-Hydroxybutanoyl-CoA <=> Acetoacetyl-CoA. (S)-3-Hydroxybutanoyl-CoA + NAD+ <=> Acetoacetyl-CoA + NADH + H+ (R01975, EC 1.1.1.35). Catalysed by 3-hydroxyacyl-CoA dehydrogenase: FPG101_05305.
  3-Oxo-OPC8-CoA <=> OPC6-CoA. OPC6-CoA + Acetyl-CoA <=> CoA + 3-Oxo-OPC8-CoA (R07891, EC 2.3.1.16). Catalysed by acetyl-CoA acyltransferase: FPG101_05295.
  3-Oxo-OPC6-CoA <=> OPC4-CoA. OPC4-CoA + Acetyl-CoA <=> CoA + 3-Oxo-OPC6-CoA (R07895, EC 2.3.1.16). Catalysed by acetyl-CoA acyltransferase: FPG101_05295.
  3-Oxo-OPC4-CoA <=> (+)-7-Isojasmonic acid CoA. (+)-7-Isojasmonic acid CoA + Acetyl-CoA <=> CoA + 3-Oxo-OPC4-CoA (R07899, EC 2.3.1.16). Catalysed by acetyl-CoA acyltransferase: FPG101_05295.
  (2S)-Ethylmalonyl-CoA <=> (2R)-Ethylmalonyl-CoA (R09979, EC 5.1.99.1). Catalysed by methylmalonyl-CoA/ethylmalonyl-CoA epimerase: FPG101_01340.
  2-Oxoglutarate <=> L-Glutamate. L-Glutamate + NADP+ + H2O <=> 2-Oxoglutarate + Ammonia + NADPH + H+ (R00248, EC 1.4.1.4). Catalysed by glutamate dehydrogenase (NADP+): FPG101_01520.
  D-Erythrose 4-phosphate + Glycerone phosphate <=> Sedoheptulose 1,7-bisphosphate. Sedoheptulose 1,7-bisphosphate <=> Glycerone phosphate + D-Erythrose 4-phosphate (R01829, EC 4.1.2.13). Catalysed by fructose-bisphosphate aldolase, class II: FPG101_01790.
  15-cis-Phytoene <=> all-trans-Phytofluene. 15-cis-Phytoene + Acceptor <=> all-trans-Phytofluene + Reduced acceptor (R09692, EC 1.3.99.28, 1.3.99.29, 1.3.99.31). Catalysed by phytoene desaturase: FPG101_09560.
  all-trans-Phytofluene <=> all-trans-zeta-Carotene. all-trans-Phytofluene + Acceptor <=> all-trans-zeta-Carotene + Reduced acceptor (R04787, EC 1.3.99.28, 1.3.99.29, 1.3.99.31). Catalysed by phytoene desaturase: FPG101_09560.
  all-trans-zeta-Carotene <=> all-trans-Neurosporene. all-trans-zeta-Carotene + Reduced acceptor + Oxygen <=> all-trans-Neurosporene + 2 H2O + Acceptor (R04798, EC 1.3.99.26, 1.3.99.28, 1.3.99.31). Catalysed by phytoene desaturase: FPG101_09560.
  all-trans-Neurosporene <=> Lycopene. all-trans-Neurosporene + Reduced acceptor + Oxygen <=> Lycopene + Acceptor + 2 H2O (R04800, EC 1.3.99.26, 1.3.99.31). Catalysed by phytoene desaturase: FPG101_09560.
  Glutaryl-CoA <=> Crotonoyl-CoA. Glutaryl-CoA + Electron-transferring flavoprotein <=> Crotonoyl-CoA + Reduced electron-transferring flavoprotein + CO2 (R02488, EC 1.3.8.6). Catalysed by glutaryl-CoA dehydrogenase: FPG101_01920.
  L-2-Aminoadipate 6-semialdehyde <=> L-2-Aminoadipate (R13037). Catalysed by L-aminoadipate-semialdehyde dehydrogenase: FPG101_12275.
  alpha-D-Glucose 6-phosphate <=> beta-D-Glucose 6-phosphate (R02739, EC 5.3.1.9). Catalysed by glucose-6-phosphate isomerase: pgi.
  Uridine <=> alpha-D-Ribose 1-phosphate. Uridine + Orthophosphate <=> Uracil + alpha-D-Ribose 1-phosphate (R01876, EC 2.4.2.3). Catalysed by uridine phosphorylase: FPG101_07065.
  2-Methoxy-6-all-trans-polyprenyl-1,4-benzoquinol <=> 5-Methoxy-2-methyl-3-(all-trans-polyprenyl)benzene-1,4-diol. S-Adenosyl-L-methionine + 2-Methoxy-6-all-trans-polyprenyl-1,4-benzoquinol <=> S-Adenosyl-L-homocysteine + 5-Methoxy-2-methyl-3-(all-trans-polyprenyl)benzene-1,4-diol (R09737, EC 2.1.1.201). Catalysed by demethylmenaquinone methyltransferase / 2-methoxy-6-polyprenyl-1,4-benzoquinol methylase: FPG101_01810.
  UDP-glucose <=> UDP-glucuronate. UDP-glucose + H2O + 2 NAD+ <=> UDP-glucuronate + 2 NADH + 2 H+ (R00286, EC 1.1.1.22). Catalysed by UDPglucose 6-dehydrogenase: FPG101_11060.
  Phenylacetic acid <=> Phenylacetyl-CoA. ATP + Phenylacetic acid + CoA <=> AMP + Diphosphate + Phenylacetyl-CoA (R02539, EC 6.2.1.30). Catalysed by phenylacetate-CoA ligase: FPG101_11900.
  Phenylacetyl-CoA <=> 2-(1,2-Epoxy-1,2-dihydrophenyl)acetyl-CoA. Phenylacetyl-CoA + Oxygen + NADPH + H+ <=> 2-(1,2-Epoxy-1,2-dihydrophenyl)acetyl-CoA + H2O + NADP+ (R09838, EC 1.14.13.149). Catalysed by ring-1,2-phenylacetyl-CoA epoxidase subunit PaaE: FPG101_13005.
  (3S)-3-Hydroxyadipyl-CoA <=> 3-Oxoadipyl-CoA. (3S)-3-Hydroxyadipyl-CoA + NAD+ <=> 3-Oxoadipyl-CoA + NADH + H+ (R06941, EC 1.1.1.157). Catalysed by 3-hydroxybutyryl-CoA dehydrogenase: FPG101_04305, FPG101_06885.
  3-Oxoadipyl-CoA <=> Succinyl-CoA. Succinyl-CoA + Acetyl-CoA <=> CoA + 3-Oxoadipyl-CoA (R00829, EC 2.3.1.16). Catalysed by acetyl-CoA acyltransferase: FPG101_05295.

Name of this pathway: Metabolic pathways - Flavobacterium psychrophilum FPG101
KEGG pathway fpy01100
